Riboflavin metabolism in Neisseria meningitidis
Subsystem of 487.517 (emmamglass/PATHGENN), a genome-scale metabolic model of Neisseria meningitidis. It holds 10 reactions and 9 genes.
The model file names no subsystems; reactions are grouped by the subsystem or pathway that their identifiers have in BiGG, VMH, KEGG or MetaCyc, so a group may be only a fragment of its pathway.
Identifiers like nmw:NMAA_0968 are KEGG genes, often of other species, which seem to stand in for this genome's matching genes.

1. 3,4-Dihydroxy-2-butanone 4-phosphate synthase (rxn32814_c), EC 4.1.99.12
   D-Ribulose5-phosphate → Formate + H+ + 3-4-dihydroxy-2-butanone4-phosphate  (cytosol)
   Genes: nmw:NMAA_0968

2. 5-amino-6-(D-ribitylamino)uracil butanedionetransferase (rxn32021_c), EC 2.5.1.78
   4--1-D-Ribitylamino-5-aminouracil + 3-4-dihydroxy-2-butanone4-phosphate → 6-7-Dimethyl-8--1-D-ribityllumazine + 2 H2O + Phosphate + H+  (cytosol)
   Genes: nme:NMB0684

3. 6,7-Dimethyl-8-(1-D-ribityl)lumazine:6,7-dimethyl-8-(1-D-ribityl) (rxn32591_c), EC 2.5.1.9
   H+ + 2 6-7-Dimethyl-8--1-D-ribityllumazine → Riboflavin + 4--1-D-Ribitylamino-5-aminouracil  (cytosol)
   Genes: nmw:NMAA_0960

4. ATP:riboflavin 5'-phosphotransferase (rxn32424_c), EC 2.7.1.26
   ATP + Riboflavin ⇌ ADP + FMN  (cytosol)
   Genes: nmx:NMA510612_0690 or sbr:SY1_23010

5. ATP:FMN adenylyltransferase (rxn33129_c), EC 2.7.7.2
   ATP + FMN → PPi + FAD  (cytosol)
   Genes: nmx:NMA510612_0690 or sbr:SY1_23010

6. Fmn Hydrolase (rxn38689_c), EC 3.1.3.-, 3.1.3.102, 3.1.3.2
   H2O + FMN → Phosphate + H+ + Riboflavin  (cytosol)
   Genes: erm:EYR00_04730

7. GTP 7,8-8,9-dihydrolase (diphosphate-forming) (rxn32287_c), EC 3.5.4.25
   GTP + 3 H2O → 2,5-Diamino-6-(5'-phosphoribosylamino)-4-pyrimidineone + PPi + Formate + 3 H+  (cytosol)
   Genes: nmw:NMAA_0968 or nme:NMB1254

8. 2,5-Diamino-6-hydroxy-4-(5-phosphoribosylamino)-pyrimidine 2-aminohydrolase (rxn32932_c), EC 3.5.4.26
   H2O + H+ + 2,5-Diamino-6-(5'-phosphoribosylamino)-4-pyrimidineone → 5-Amino-6--5-phosphoribosylaminouracil + NH3  (cytosol)
   Genes: nma:NMA0644

9. 5-Amino-6-(5-Phosphoribitylamino)Uracil:Nadp+ 1'-Oxidoreductase (rxn33143_c), EC 1.1.1.193
   NADP + 5-Amino-6--5-phosphoribitylaminouracil ⇌ NADPH + H+ + 5-Amino-6--5-phosphoribosylaminouracil  (cytosol)
   Genes: nma:NMA0644

10. 5-amino-6-(5-phosphoribitylamino)uracil phosphatase (rxn31834_c), EC 3.1.3.-, 3.1.3.104
   5-Amino-6--5-phosphoribitylaminouracil + H2O → Phosphate + 4--1-D-Ribitylamino-5-aminouracil  (cytosol)
   Genes: pnp:IJ22_02920 or erm:EYR00_04730

Genes: nme:NMB0684, nmw:NMAA_0960, nmw:NMAA_0968, nme:NMB1254, nmx:NMA510612_0690, sbr:SY1_23010, pnp:IJ22_02920, erm:EYR00_04730, nma:NMA0644